A KEGG organism pathway
Organism: Citrobacter amalonaticus Y19 (Prokaryotes > Bacteria > Enterobacteria > Citrobacter) (part 2 of 2)
The steps and any description are KEGG's general ones. This genome's genes are matched to them by orthology.

[Further reactions]
5-Aminolevulinate <=> Porphobilinogen. 2 5-Aminolevulinate <=> Porphobilinogen + 2 H2O (R00036, EC 4.2.1.24). Catalysed by porphobilinogen synthase: F384_01525.
Porphobilinogen <=> Hydroxymethylbilane. 4 Porphobilinogen + H2O <=> Hydroxymethylbilane + 4 Ammonia (R00084, EC 2.5.1.61). Catalysed by hydroxymethylbilane synthase: hemC (F384_20650).
Hydroxymethylbilane <=> Uroporphyrinogen III. Hydroxymethylbilane <=> Uroporphyrinogen III + H2O (R03165, EC 4.2.1.75). Catalysed by uroporphyrinogen-III synthase: hemD (F384_20645).
Uroporphyrinogen III <=> Precorrin 2. 2 S-Adenosyl-L-methionine + Uroporphyrinogen III <=> 2 S-Adenosyl-L-homocysteine + Precorrin 2 (R03194, EC 2.1.1.107). Catalysed by uroporphyrin-III C-methyltransferase / precorrin-2 dehydrogenase / sirohydrochlorin ferrochelatase: cysG (F384_18385); uroporphyrin-III C-methyltransferase: F384_03250; uroporphyrin-III C-methyltransferase: F384_20640.
Precorrin 2 <=> Sirohydrochlorin. Precorrin 2 + NAD+ <=> Sirohydrochlorin + NADH + H+ (R03947, EC 1.3.1.76). Catalysed by uroporphyrin-III C-methyltransferase / precorrin-2 dehydrogenase / sirohydrochlorin ferrochelatase: cysG.
Isocitrate <=> Glyoxylate. Isocitrate <=> Succinate + Glyoxylate (R00479, EC 4.1.3.1). Catalysed by isocitrate/methylisocitrate lyase: F384_22080.
3-Phospho-D-glycerate <=> 3-Phosphonooxypyruvate. 3-Phospho-D-glycerate + NAD+ <=> 3-Phosphonooxypyruvate + NADH + H+ (R01513, EC 1.1.1.95). Catalysed by D-3-phosphoglycerate dehydrogenase / 2-oxoglutarate reductase: F384_16040.
Glycerone phosphate <=> Methylglyoxal. Glycerone phosphate <=> Methylglyoxal + Orthophosphate (R01016, EC 4.2.3.3). Catalysed by methylglyoxal synthase: mgsA (F384_04595).
D-Ribose 5-phosphate <=> 5-Phospho-alpha-D-ribose 1-diphosphate. ATP + D-Ribose 5-phosphate <=> AMP + 5-Phospho-alpha-D-ribose 1-diphosphate (R01049, EC 2.7.6.1). Catalysed by ribose-phosphate pyrophosphokinase: F384_08340.
Glutaconyl-1-CoA <=> Crotonoyl-CoA. Glutaconyl-1-CoA <=> Crotonoyl-CoA + CO2 (R03028, EC 1.3.8.6, 7.2.4.5). Catalysed by carboxybiotin decarboxylase: F384_01170.
L-Serine <=> O-Acetyl-L-serine. L-Serine + Acetyl-CoA <=> O-Acetyl-L-serine + CoA (R00586, EC 2.3.1.30). Catalysed by serine O-acetyltransferase: cysE (F384_19500).
Hydrogen sulfide + O-Acetyl-L-serine <=> Acetate + L-Cysteine. O-Acetyl-L-serine + Hydrogen sulfide <=> L-Cysteine + Acetate (R00897, EC 2.5.1.47). Catalysed by cysteine synthase: F384_01980, F384_13410.
L-Serine <=> 5,10-Methylenetetrahydromethanopterin. L-Serine + 5,6,7,8-Tetrahydromethanopterin <=> 5,10-Methylenetetrahydromethanopterin + Glycine + H2O (R09099, EC 2.1.2.1). Catalysed by glycine hydroxymethyltransferase: F384_14000.
2-Phospho-D-glycerate <=> 3-Phospho-D-glycerate (R01518, EC 5.4.2.11, 5.4.2.12). Catalysed by 2,3-bisphosphoglycerate-dependent phosphoglycerate mutase: gpmA (F384_03415), gpmA (F384_26765); 2,3-bisphosphoglycerate-independent phosphoglycerate mutase: F384_19525; 2,3-bisphosphoglycerate-dependent phosphoglycerate mutase: F384_26060.
alpha-D-Glucose 6-phosphate <=> beta-D-Fructose 6-phosphate (R02740, EC 5.3.1.9). Catalysed by glucose-6-phosphate isomerase: pgi; glucose-6-phosphate isomerase, archaeal: F384_00125, F384_00130.
4-Maleylacetoacetate <=> 4-Fumarylacetoacetate (R03181, EC 5.2.1.2). Catalysed by maleylacetoacetate isomerase: F384_11425.
2,5-Dihydroxybenzoate <=> Maleylpyruvate. 2,5-Dihydroxybenzoate + Oxygen <=> Maleylpyruvate (R02656, EC 1.13.11.4). Catalysed by gentisate 1,2-dioxygenase: F384_11435.
3-Fumarylpyruvate <=> Fumarate + Pyruvate. 3-Fumarylpyruvate + H2O <=> Fumarate + Pyruvate (R01085, EC 3.7.1.20). Catalysed by fumarylpyruvate hydrolase: F384_11430.
4-Hydroxybenzoate <=> Phenol. 4-Hydroxybenzoate <=> Phenol + CO2 (R01238, EC 4.1.1.61). Catalysed by vanillate/4-hydroxybenzoate decarboxylase subunit C: F384_14910; flavin prenyltransferase: F384_12360, F384_14915; vanillate/4-hydroxybenzoate decarboxylase subunit D: F384_14905.
3,4-Dihydroxybenzoate <=> 3-Carboxy-cis,cis-muconate. 3,4-Dihydroxybenzoate + Oxygen <=> 3-Carboxy-cis,cis-muconate (R01631, EC 1.13.11.3). Catalysed by protocatechuate 3,4-dioxygenase, alpha subunit: F384_07535; protocatechuate 3,4-dioxygenase, beta subunit: F384_07530.
Formate <=> CO2. Formate + NAD+ <=> H+ + CO2 + NADH (R00519, EC 1.17.1.9). Catalysed by formate dehydrogenase major subunit: F384_21085, F384_21090; formate dehydrogenase iron-sulfur subunit: F384_21080; formate dehydrogenase subunit gamma: F384_21075.
4-Hydroxybenzoate <=> 3,4-Dihydroxybenzoate. 4-Hydroxybenzoate + Oxygen + NADPH + H+ <=> 3,4-Dihydroxybenzoate + NADP+ + H2O (R01298, EC 1.14.13.2). Catalysed by p-hydroxybenzoate 3-monooxygenase: F384_16205.
3-Hydroxybenzoate <=> 2,5-Dihydroxybenzoate. 3-Hydroxybenzoate + Oxygen + NADH + H+ <=> 2,5-Dihydroxybenzoate + NAD+ + H2O (R02589, EC 1.14.13.24). Catalysed by 3-hydroxybenzoate 6-monooxygenase: F384_11420.
S-(Hydroxymethyl)glutathione <=> S-Formylglutathione. S-(Hydroxymethyl)glutathione + NAD+ <=> S-Formylglutathione + NADH + H+ (R06983, EC 1.1.1.284). Catalysed by S-(hydroxymethyl)glutathione dehydrogenase / alcohol dehydrogenase: F384_07555.
S-Formylglutathione <=> Formate. S-Formylglutathione + H2O <=> Formate + Glutathione (R00527, EC 3.1.2.12). Catalysed by S-formylglutathione hydrolase: F384_11505.
D-Gluconic acid <=> 6-Phospho-D-gluconate. ATP + D-Gluconic acid <=> ADP + 6-Phospho-D-gluconate (R01737, EC 2.7.1.12). Catalysed by gluconokinase: idnK (F384_16975), gntK (F384_18675).
D-Gluconic acid <=> 2-Keto-D-gluconic acid. D-Gluconic acid + NADP+ <=> 2-Keto-D-gluconic acid + NADPH + H+ (R01739, EC 1.1.1.215). Catalysed by glyoxylate/hydroxypyruvate/2-ketogluconate reductase: F384_19280.
2-Dehydro-3-deoxy-D-gluconate <=> (4S)-4,6-Dihydroxy-2,5-dioxohexanoate. 2-Dehydro-3-deoxy-D-gluconate + NAD+ <=> (4S)-4,6-Dihydroxy-2,5-dioxohexanoate + NADH + H+ (R01542, EC 1.1.1.127). Catalysed by 2-dehydro-3-deoxy-D-gluconate 5-dehydrogenase: F384_06005, F384_15405.
L-Aspartate 4-semialdehyde <=> (2S,4S)-4-Hydroxy-2,3,4,5-tetrahydrodipicolinate. L-Aspartate 4-semialdehyde + Pyruvate <=> (2S,4S)-4-Hydroxy-2,3,4,5-tetrahydrodipicolinate + H2O (R10147, EC 4.3.3.7). Catalysed by 4-hydroxy-tetrahydrodipicolinate synthase: F384_13685.
5-Hydroxyectoine <=> (2S,3S)-2-Acetamido-3-hydroxy-4-aminobutyrate. 5-Hydroxyectoine + H2O <=> (2S,3S)-2-Acetamido-3-hydroxy-4-aminobutyrate (R13638, EC 3.5.4.44). Catalysed by ectoine hydrolase: F384_12935.
(2S,3S)-2-Acetamido-3-hydroxy-4-aminobutyrate <=> 4-Amino-L-allothreonine. (2S,3S)-2-Acetamido-3-hydroxy-4-aminobutyrate + H2O <=> 4-Amino-L-allothreonine + Acetate (R13639, EC 3.5.1.125). Catalysed by N2-acetyl-L-2,4-diaminobutanoate deacetylase: F384_12940.
3-Hydroxypimeloyl-CoA <=> 3-Oxopimeloyl-CoA. 3-Hydroxypimeloyl-CoA + NAD+ <=> 3-Oxopimeloyl-CoA + NADH + H+ (R05305, EC 1.1.1.35). Catalysed by 3-hydroxyacyl-CoA dehydrogenase / enoyl-CoA hydratase / 3-hydroxybutyryl-CoA epimerase: fadJ; 3-hydroxyacyl-CoA dehydrogenase / enoyl-CoA hydratase / 3-hydroxybutyryl-CoA epimerase / enoyl-CoA isomerase: fadB.
3-Oxopimeloyl-CoA <=> Glutaryl-CoA. 3-Oxopimeloyl-CoA + CoA <=> Glutaryl-CoA + Acetyl-CoA (R05586, EC 2.3.1.16). Catalysed by acetyl-CoA acyltransferase: fadI, fadA.
Xanthine <=> Urate. Xanthine + NAD+ + H2O <=> Urate + NADH + H+ (R02103, EC 1.17.1.4). Catalysed by xanthine dehydrogenase molybdenum-binding subunit: F384_12785, F384_15820; xanthine dehydrogenase FAD-binding subunit: F384_12790, F384_15825; xanthine dehydrogenase iron-sulfur-binding subunit: F384_12795, F384_15830.
Urea <=> HCO3- + Ammonia. Urea + 2 H2O <=> HCO3- + 2 Ammonia (R13420, EC 3.5.1.5). Catalysed by urease subunit alpha: ureC (F384_24940); urease subunit beta: ureB (F384_24945); urease subunit gamma: ureA (F384_24950).
Ammonia <=> L-Glutamine. ATP + L-Glutamate + Ammonia <=> ADP + Orthophosphate + L-Glutamine (R00253, EC 6.3.1.2). Catalysed by glutamine synthetase: glnA (F384_20950).
Dimethyl sulfide <=> Dimethyl sulfoxide. Dimethyl sulfide + Menaquinone + H2O <=> Dimethyl sulfoxide + Menaquinol (R09501, EC 1.8.5.3). Catalysed by anaerobic dimethyl sulfoxide reductase subunit A: F384_04305, F384_22990; anaerobic dimethyl sulfoxide reductase subunit B: F384_04310, F384_06770, F384_22995; anaerobic dimethyl sulfoxide reductase subunit C: F384_04315, F384_23000.
Acrylic acid <=> Acrylamide. Acrylic acid + Ammonia <=> Acrylamide + H2O (R05551, EC 3.5.1.4). Catalysed by amidase: F384_01140.
3'-Phosphoadenylyl sulfate <=> Adenylyl sulfate. 3'-Phosphoadenylyl sulfate + H2O <=> Adenylyl sulfate + Orthophosphate (R00508, EC 3.1.3.7). Catalysed by 3'(2'), 5'-bisphosphate nucleotidase: F384_24195.
O-Succinyl-L-homoserine + Hydrogen sulfide <=> L-Homocysteine + Succinate (R01288, EC 2.5.1.48). Catalysed by cystathionine gamma-synthase: F384_12945, F384_21640.
3-Oxoadipate <=> 3-Oxoadipyl-CoA. Succinyl-CoA + 3-Oxoadipate <=> Succinate + 3-Oxoadipyl-CoA (R02990, EC 2.8.3.6). Catalysed by 3-oxoadipate CoA-transferase, alpha subunit: F384_07745; 3-oxoadipate CoA-transferase, beta subunit: F384_07740.
Thiosulfate <=> Sulfite. Thiosulfate + Cyanide ion <=> Sulfite + Thiocyanate (R01931, EC 2.8.1.1). Catalysed by thiosulfate/3-mercaptopyruvate sulfurtransferase: sseA (F384_13860); thiosulfate sulfurtransferase: glpE (F384_18600).
Thiosulfate <=> Hydrogen sulfide. Thiosulfate + Menaquinol <=> Sulfite + Hydrogen sulfide + Menaquinone (R10149, EC 1.8.5.5). Catalysed by thiosulfate reductase electron transport protein: F384_12970; thiosulfate reductase cytochrome b subunit: F384_06330, F384_12975.
Thiosulfate <=> Tetrathionate. Tetrathionate + 2 e- <=> 2 Thiosulfate (R10150). Catalysed by tetrathionate reductase subunit A: F384_06280, F384_27260; tetrathionate reductase subunit B: F384_06290, F384_27250; tetrathionate reductase subunit C: F384_06285, F384_27255.
Carbamoyl phosphate <=> Ammonia + CO2. ATP + Ammonia + HCO3- <=> ADP + Carbamoyl phosphate + H2O (R00150, EC 2.7.2.2). Catalysed by carbamate kinase: F384_12825, F384_15495, F384_15860, F384_24520, F384_25995.
D-Glucose 1-phosphate <=> UDP-glucose. UTP + D-Glucose 1-phosphate <=> Diphosphate + UDP-glucose (R00289, EC 2.7.7.9). Catalysed by UTP--glucose-1-phosphate uridylyltransferase: F384_08195, F384_10990.
UDP-glucose <=> UDP-glucuronate. UDP-glucose + H2O + 2 NAD+ <=> UDP-glucuronate + 2 NADH + 2 H+ (R00286, EC 1.1.1.22). Catalysed by UDPglucose 6-dehydrogenase: F384_10925.
O-Phospho-L-serine <=> L-Serine. O-Phospho-L-serine + H2O <=> L-Serine + Orthophosphate (R00582, EC 3.1.3.3). Catalysed by phosphoserine phosphatase: serB (F384_16070).
(R)-Lactate <=> Pyruvate. (R)-Lactate + NAD+ <=> Pyruvate + NADH + H+ (R00704, EC 1.1.1.28). Catalysed by D-lactate dehydrogenase (quinone): F384_11385; D-lactate dehydrogenase: F384_07655.
Ethanol <=> Acetaldehyde. Ethanol + NADP+ <=> Acetaldehyde + NADPH + H+ (R00746, EC 1.1.1.2). Catalysed by alcohol/geraniol dehydrogenase (NADP+): F384_16970; alcohol dehydrogenase (NADP+): F384_01350.
Ethanol <=> Acetaldehyde. Ethanol + NAD+ <=> Acetaldehyde + NADH + H+ (R00754, EC 1.1.1.1). Catalysed by alcohol dehydrogenase: F384_21185; S-(hydroxymethyl)glutathione dehydrogenase / alcohol dehydrogenase: F384_07555; alcohol dehydrogenase: F384_13550; acetaldehyde dehydrogenase / alcohol dehydrogenase: F384_08180; alcohol dehydrogenase, propanol-preferring: adhP (F384_04835), adhP (F384_09945); alcohol dehydrogenase: F384_19420.
D-Fructose 1-phosphate <=> Glycerone phosphate. D-Fructose 1-phosphate <=> Glycerone phosphate + D-Glyceraldehyde (R02568, EC 4.1.2.13). Catalysed by fructose-bisphosphate aldolase, class II: F384_01710, F384_21140, F384_25980; fructose-bisphosphate aldolase, class I: F384_11230.
D-Glucose 1-phosphate <=> alpha-D-Glucose. D-Glucose 1-phosphate + H2O <=> alpha-D-Glucose + Orthophosphate (R00947, EC 3.1.3.10). Catalysed by glucose-1-phosphatase: F384_05050; glucose-1-phosphatase: F384_21020.
alpha-D-Glucose <=> beta-D-Glucose (R01602, EC 5.1.3.3). Catalysed by aldose 1-epimerase: galM (F384_03420), F384_13975, F384_20985.
beta-D-Glucose <=> beta-D-Glucose 6-phosphate. ATP + beta-D-Glucose <=> ADP + beta-D-Glucose 6-phosphate (R01600, EC 2.7.1.2). Catalysed by glucokinase: glk (F384_13270).
alpha-D-Glucose <=> alpha-D-Glucose 6-phosphate. ATP + alpha-D-Glucose <=> ADP + alpha-D-Glucose 6-phosphate (R01786, EC 2.7.1.2). Catalysed by glucokinase: glk.
D-Glucose 1-phosphate <=> alpha-D-Glucose 6-phosphate (R00959, EC 5.4.2.2). Catalysed by phosphoglucomutase: F384_03050.
Butanal <=> Butanoyl-CoA. Butanal + CoA + NAD+ <=> Butanoyl-CoA + NADH + H+ (R01172, EC 1.2.1.10). Catalysed by acetaldehyde dehydrogenase / alcohol dehydrogenase: F384_08180.
Benzoyl phosphate <=> Benzoate. Benzoyl phosphate + H2O <=> Benzoate + Orthophosphate (R01421, EC 3.6.1.7). Catalysed by acylphosphatase: F384_04630.
D-Glucuronate <=> D-Fructuronate (R01482, EC 5.3.1.12). Catalysed by glucuronate isomerase: F384_17045.
Pyridoxine <=> Pyridoxal. Pyridoxine + NADP+ <=> Pyridoxal + NADPH + H+ (R01708, EC 1.1.1.65). Catalysed by pyridoxine 4-dehydrogenase: F384_07635.
Pyridoxamine <=> Pyridoxal. Pyridoxamine + H2O + Oxygen <=> Pyridoxal + Ammonia + Hydrogen peroxide (R01710, EC 1.4.3.5). Catalysed by pyridoxamine 5'-phosphate oxidase: F384_06525.
Pyridoxine <=> Pyridoxal. Pyridoxine + Oxygen <=> Pyridoxal + Hydrogen peroxide (R01711, EC 1.4.3.5). Catalysed by pyridoxamine 5'-phosphate oxidase: F384_06525.
L-Homoserine <=> O-Phospho-L-homoserine. ATP + L-Homoserine <=> ADP + O-Phospho-L-homoserine (R01771, EC 2.7.1.39). Catalysed by homoserine kinase: F384_00010.
O-Phospho-L-homoserine <=> L-Threonine. O-Phospho-L-homoserine + H2O <=> L-Threonine + Orthophosphate (R01466, EC 4.2.3.1). Catalysed by threonine synthase: F384_00015.
L-Threonine <=> Glycine. L-Threonine <=> Glycine + Acetaldehyde (R00751, EC 4.1.2.48). Catalysed by threonine aldolase: F384_04145.
L-Homoserine <=> L-Aspartate 4-semialdehyde. L-Homoserine + NAD+ <=> L-Aspartate 4-semialdehyde + NADH + H+ (R01773, EC 1.1.1.3). Catalysed by bifunctional aspartokinase / homoserine dehydrogenase 1: thrA; bifunctional aspartokinase / homoserine dehydrogenase 2: metL.
L-Homoserine <=> L-Aspartate 4-semialdehyde. L-Homoserine + NADP+ <=> L-Aspartate 4-semialdehyde + NADPH + H+ (R01775, EC 1.1.1.3). Catalysed by bifunctional aspartokinase / homoserine dehydrogenase 1: thrA; bifunctional aspartokinase / homoserine dehydrogenase 2: metL.
L-Homoserine <=> O-Succinyl-L-homoserine. Succinyl-CoA + L-Homoserine <=> CoA + O-Succinyl-L-homoserine (R01777, EC 2.3.1.46). Catalysed by homoserine O-succinyltransferase/O-acetyltransferase: F384_22070.
Pectin <=> Pectate. Pectin + n H2O <=> n Methanol + Pectate (R02362, EC 3.1.1.11). Catalysed by pectinesterase: F384_03500.
L-Rhamnose <=> L-Rhamnulose (R02437, EC 5.3.1.14). Catalysed by L-rhamnose isomerase: F384_21215.
L-Rhamnulose <=> L-Rhamnulose 1-phosphate. ATP + L-Rhamnulose <=> ADP + L-Rhamnulose 1-phosphate (R03014, EC 2.7.1.5). Catalysed by rhamnulokinase: F384_21220.
L-Rhamnulose 1-phosphate <=> (S)-Lactaldehyde + Glycerone phosphate. L-Rhamnulose 1-phosphate <=> Glycerone phosphate + (S)-Lactaldehyde (R02263, EC 4.1.2.19). Catalysed by rhamnulose-1-phosphate aldolase: F384_21210.
(S)-Lactaldehyde <=> (S)-Lactate. (S)-Lactaldehyde + NAD+ + H2O <=> (S)-Lactate + NADH + H+ (R01446, EC 1.2.1.22). Catalysed by lactaldehyde dehydrogenase / glycolaldehyde dehydrogenase: F384_07595.
L-Rhamnonate <=> 2-Dehydro-3-deoxy-L-rhamnonate. L-Rhamnonate <=> 2-Dehydro-3-deoxy-L-rhamnonate + H2O (R03774, EC 4.2.1.90). Catalysed by L-rhamnonate dehydratase: F384_12035.
2-Dehydro-3-deoxy-L-rhamnonate <=> (S)-Lactaldehyde. 2-Dehydro-3-deoxy-L-rhamnonate <=> (S)-Lactaldehyde + Pyruvate (R02261, EC 4.1.2.53). Catalysed by 2-dehydro-3-deoxy-L-rhamnonate aldolase: F384_12025.
D-Mannonate <=> D-Fructuronate. D-Mannonate + NAD+ <=> D-Fructuronate + NADH + H+ (R02454, EC 1.1.1.57). Catalysed by fructuronate reductase: F384_06830.
(4R,7R)-4-Isopropenyl-7-methyl-2-oxo-oxepanone <=> (3R)-6-Hydroxy-3-isopropenyl-heptanoate. (4R,7R)-4-Isopropenyl-7-methyl-2-oxo-oxepanone + H2O <=> (3R)-6-Hydroxy-3-isopropenyl-heptanoate (R06390, EC 3.1.1.83). Catalysed by epsilon-lactone hydrolase: F384_09330.
Trimethylamine N-oxide <=> Trimethylamine. Trimethylamine + 2 Ferricytochrome c + H2O <=> Trimethylamine N-oxide + 2 Ferrocytochrome c + 2 H+ (R02560, EC 1.7.2.3). Catalysed by trimethylamine-N-oxide reductase (cytochrome c): F384_24540.
epsilon-Caprolactone <=> 6-Hydroxyhexanoic acid. epsilon-Caprolactone + H2O <=> 6-Hydroxyhexanoic acid (R03751, EC 3.1.1.83). Catalysed by epsilon-lactone hydrolase: F384_09330.
N-Succinyl-LL-2,6-diaminoheptanedioate <=> LL-2,6-Diaminoheptanedioate. N-Succinyl-LL-2,6-diaminoheptanedioate + H2O <=> Succinate + LL-2,6-Diaminoheptanedioate (R02734, EC 3.5.1.18). Catalysed by succinyl-diaminopimelate desuccinylase: F384_13650.
LL-2,6-Diaminoheptanedioate <=> meso-2,6-Diaminoheptanedioate (R02735, EC 5.1.1.7). Catalysed by diaminopimelate epimerase: dapF (F384_20670).
meso-2,6-Diaminoheptanedioate <=> L-Lysine. meso-2,6-Diaminoheptanedioate <=> L-Lysine + CO2 (R00451, EC 4.1.1.20). Catalysed by diaminopimelate decarboxylase: F384_15385.
Oxamate + Carbamoyl phosphate <=> Oxalureate. Carbamoyl phosphate + Oxamate <=> Orthophosphate + Oxalureate (R02937, EC 2.1.3.5). Catalysed by oxamate carbamoyltransferase subunit AllF: F384_26005.
L-Fucose <=> L-Fuculose (R03163, EC 5.3.1.25, 5.3.1.3). Catalysed by L-fucose/D-arabinose isomerase: fucI (F384_15190).
L-Fuculose <=> L-Fuculose 1-phosphate. ATP + L-Fuculose <=> ADP + L-Fuculose 1-phosphate (R03241, EC 2.7.1.51). Catalysed by L-fuculokinase: F384_15195.
D-Fructose <=> D-Fructose 1-phosphate. Protein N(pi)-phospho-L-histidine + D-Fructose <=> Protein histidine + D-Fructose 1-phosphate (R03232, EC 2.7.1.202). Catalysed by fructose PTS system EIIBC or EIIC component: F384_11555.
2-Carboxy-2,5-dihydro-5-oxofuran-2-acetate <=> 3-Carboxy-cis,cis-muconate (R03307, EC 5.5.1.2). Catalysed by 3-carboxy-cis,cis-muconate cycloisomerase: F384_03665, F384_07730.
2-Carboxy-2,5-dihydro-5-oxofuran-2-acetate <=> 2-Oxo-2,3-dihydrofuran-5-acetate. 2-Carboxy-2,5-dihydro-5-oxofuran-2-acetate <=> 2-Oxo-2,3-dihydrofuran-5-acetate + CO2 (R03470, EC 4.1.1.44). Catalysed by 4-carboxymuconolactone decarboxylase: F384_07720, F384_21650.
D-Allose 6-phosphate <=> D-Allulose 6-phosphate (R09030, EC 5.3.1.6). Catalysed by ribose 5-phosphate isomerase B: F384_08635.
Geraniol <=> Geranial. Geraniol + NADP+ <=> Geranial + NADPH + H+ (R03581, EC 1.1.1.183). Catalysed by alcohol/geraniol dehydrogenase (NADP+): F384_16970.
3-Hydroxy-3-(4-methylpent-3-en-1-yl)glutaryl-CoA <=> 7-Methyl-3-oxo-6-octenoyl-CoA. 3-Hydroxy-3-(4-methylpent-3-en-1-yl)glutaryl-CoA <=> 7-Methyl-3-oxo-6-octenoyl-CoA + Acetate (R08090, EC 4.1.3.4). Catalysed by hydroxymethylglutaryl-CoA lyase: F384_16475.
7-Methyl-3-oxo-6-octenoyl-CoA <=> 5-Methylhex-4-enoyl-CoA + Acetyl-CoA. 7-Methyl-3-oxo-6-octenoyl-CoA + CoA <=> 5-Methylhex-4-enoyl-CoA + Acetyl-CoA (R08091, EC 2.3.1.16). Catalysed by acetyl-CoA acyltransferase: fadI, fadA.
(2E)-5-Methylhexa-2,4-dienoyl-CoA <=> 3-Hydroxy-5-methylhex-4-enoyl-CoA. (2E)-5-Methylhexa-2,4-dienoyl-CoA + H2O <=> 3-Hydroxy-5-methylhex-4-enoyl-CoA (R08093, EC 4.2.1.17). Catalysed by 3-hydroxyacyl-CoA dehydrogenase / enoyl-CoA hydratase / 3-hydroxybutyryl-CoA epimerase: fadJ; 3-hydroxyacyl-CoA dehydrogenase / enoyl-CoA hydratase / 3-hydroxybutyryl-CoA epimerase / enoyl-CoA isomerase: fadB.
3-Hydroxy-5-methylhex-4-enoyl-CoA <=> 5-Methyl-3-oxo-4-hexenoyl-CoA. 3-Hydroxy-5-methylhex-4-enoyl-CoA + NAD+ <=> 5-Methyl-3-oxo-4-hexenoyl-CoA + NADH + H+ (R08094, EC 1.1.1.35). Catalysed by 3-hydroxyacyl-CoA dehydrogenase / enoyl-CoA hydratase / 3-hydroxybutyryl-CoA epimerase: fadJ; 3-hydroxyacyl-CoA dehydrogenase / enoyl-CoA hydratase / 3-hydroxybutyryl-CoA epimerase / enoyl-CoA isomerase: fadB.
5-Methyl-3-oxo-4-hexenoyl-CoA <=> 3-Methylcrotonyl-CoA. 5-Methyl-3-oxo-4-hexenoyl-CoA + CoA <=> 3-Methylcrotonyl-CoA + Acetyl-CoA (R08095, EC 2.3.1.16). Catalysed by acetyl-CoA acyltransferase: fadI, fadA.
O-Phospho-L-serine <=> 3-Phosphonooxypyruvate. O-Phospho-L-serine + 2-Oxoglutarate <=> 3-Phosphonooxypyruvate + L-Glutamate (R04173, EC 2.6.1.52). Catalysed by phosphoserine aminotransferase: F384_04355.
2,3,4,5-Tetrahydrodipicolinate <=> (2S,4S)-4-Hydroxy-2,3,4,5-tetrahydrodipicolinate. 2,3,4,5-Tetrahydrodipicolinate + NAD+ + H2O <=> (2S,4S)-4-Hydroxy-2,3,4,5-tetrahydrodipicolinate + NADH + H+ (R04198, EC 1.17.1.8). Catalysed by 4-hydroxy-tetrahydrodipicolinate reductase: F384_00165.
2,3,4,5-Tetrahydrodipicolinate <=> (2S,4S)-4-Hydroxy-2,3,4,5-tetrahydrodipicolinate. 2,3,4,5-Tetrahydrodipicolinate + NADP+ + H2O <=> (2S,4S)-4-Hydroxy-2,3,4,5-tetrahydrodipicolinate + NADPH + H+ (R04199, EC 1.17.1.8). Catalysed by 4-hydroxy-tetrahydrodipicolinate reductase: F384_00165.
Protoanemonin <=> cis-Acetylacrylate. Protoanemonin + H2O <=> cis-Acetylacrylate (R05510, EC 3.1.1.45). Catalysed by carboxymethylenebutenolidase: F384_20760, F384_25220.
2-Pyrone-4,6-dicarboxylate <=> (1E)-4-Oxobut-1-ene-1,2,4-tricarboxylate. 2-Pyrone-4,6-dicarboxylate + H2O <=> (1E)-4-Oxobut-1-ene-1,2,4-tricarboxylate (R04277, EC 3.1.1.57). Catalysed by 2-pyrone-4,6-dicarboxylate lactonase: F384_17445.
2,3,4,5-Tetrahydrodipicolinate <=> N-Succinyl-2-L-amino-6-oxoheptanedioate. Succinyl-CoA + 2,3,4,5-Tetrahydrodipicolinate + H2O <=> CoA + N-Succinyl-2-L-amino-6-oxoheptanedioate (R04365, EC 2.3.1.117). Catalysed by 2,3,4,5-tetrahydropyridine-2,6-dicarboxylate N-succinyltransferase: dapD (F384_00865).
N-Succinyl-LL-2,6-diaminoheptanedioate <=> N-Succinyl-2-L-amino-6-oxoheptanedioate. N-Succinyl-LL-2,6-diaminoheptanedioate + 2-Oxoglutarate <=> N-Succinyl-2-L-amino-6-oxoheptanedioate + L-Glutamate (R04475, EC 2.6.1.17). Catalysed by acetylornithine/N-succinyldiaminopimelate aminotransferase: argD (F384_18345).
(1E,3E)-4-Hydroxybuta-1,3-diene-1,2,4-tricarboxylate <=> (1E)-4-Oxobut-1-ene-1,2,4-tricarboxylate. (1E)-4-Oxobut-1-ene-1,2,4-tricarboxylate <=> (1E,3E)-4-Hydroxybuta-1,3-diene-1,2,4-tricarboxylate (R07839, EC 5.3.2.8). Catalysed by 4-oxalomesaconate tautomerase: F384_17455.
cis-4-Carboxymethylenebut-2-en-4-olide <=> 2-Maleylacetate. cis-4-Carboxymethylenebut-2-en-4-olide + H2O <=> 2-Maleylacetate (R03893, EC 3.1.1.45). Catalysed by carboxymethylenebutenolidase: F384_20760, F384_25220.
trans-3-Chloro-2-propene-1-ol <=> trans-3-Chloroallyl aldehyde. trans-3-Chloro-2-propene-1-ol + NAD+ <=> trans-3-Chloroallyl aldehyde + NADH + H+ (R05233, EC 1.1.1.1). Catalysed by alcohol dehydrogenase: F384_21185; S-(hydroxymethyl)glutathione dehydrogenase / alcohol dehydrogenase: F384_07555; acetaldehyde dehydrogenase / alcohol dehydrogenase: F384_08180; alcohol dehydrogenase, propanol-preferring: adhP; alcohol dehydrogenase: F384_19420.
cis-3-Chloro-2-propene-1-ol <=> cis-3-Chloroallyl aldehyde. cis-3-Chloro-2-propene-1-ol + NAD+ <=> cis-3-Chloroallyl aldehyde + NADH + H+ (R05234, EC 1.1.1.1). Catalysed by alcohol dehydrogenase: F384_21185; S-(hydroxymethyl)glutathione dehydrogenase / alcohol dehydrogenase: F384_07555; acetaldehyde dehydrogenase / alcohol dehydrogenase: F384_08180; alcohol dehydrogenase, propanol-preferring: adhP; alcohol dehydrogenase: F384_19420.
Benzoylacetyl-CoA <=> Benzoyl-CoA. Benzoylacetyl-CoA + CoA <=> Benzoyl-CoA + Acetyl-CoA (R05506, EC 2.3.1.16). Catalysed by acetyl-CoA acyltransferase: fadI, fadA.
Lactoyl-CoA <=> (S)-Lactate. Lactoyl-CoA + Acetate <=> (S)-Lactate + Acetyl-CoA (R05508, EC 2.8.3.1). Catalysed by propionate CoA-transferase: F384_09990, F384_15725.
cis-2-Chloro-4-carboxymethylenebut-2-en-1,4-olide <=> 2-Chloromaleylacetate. cis-2-Chloro-4-carboxymethylenebut-2-en-1,4-olide + H2O <=> 2-Chloromaleylacetate (R05511, EC 3.1.1.45). Catalysed by carboxymethylenebutenolidase: F384_20760, F384_25220.
trans-4-Carboxymethylenebut-2-en-4-olide <=> 2-Maleylacetate. trans-4-Carboxymethylenebut-2-en-4-olide + H2O <=> 2-Maleylacetate (R06838, EC 3.1.1.45). Catalysed by carboxymethylenebutenolidase: F384_20760, F384_25220.
D-Mannonate <=> 2-Dehydro-3-deoxy-D-gluconate. D-Mannonate <=> 2-Dehydro-3-deoxy-D-gluconate + H2O (R05606, EC 4.2.1.8). Catalysed by mannonate dehydratase: F384_11660; mannonate dehydratase: F384_06820, F384_07005.
(4S,7R)-4-Isopropenyl-7-methyl-2-oxo-oxepanone <=> (3S)-6-Hydroxy-3-isopropenyl-heptanoate. (4S,7R)-4-Isopropenyl-7-methyl-2-oxo-oxepanone + H2O <=> (3S)-6-Hydroxy-3-isopropenyl-heptanoate (R06392, EC 3.1.1.83). Catalysed by epsilon-lactone hydrolase: F384_09330.
2,5-Dichloro-carboxymethylenebut-2-en-4-olide <=> 2,5-Dichloro-4-oxohex-2-enedioate. 2,5-Dichloro-carboxymethylenebut-2-en-4-olide + H2O <=> 2,5-Dichloro-4-oxohex-2-enedioate (R06835, EC 3.1.1.45). Catalysed by carboxymethylenebutenolidase: F384_20760, F384_25220.
1-Hydroxymethylnaphthalene <=> 1-Naphthaldehyde. 1-Hydroxymethylnaphthalene + NAD+ <=> 1-Naphthaldehyde + NADH + H+ (R06917, EC 1.1.1.1). Catalysed by alcohol dehydrogenase: F384_21185; S-(hydroxymethyl)glutathione dehydrogenase / alcohol dehydrogenase: F384_07555; acetaldehyde dehydrogenase / alcohol dehydrogenase: F384_08180; alcohol dehydrogenase, propanol-preferring: adhP; alcohol dehydrogenase: F384_19420.
(2-Naphthyl)methanol <=> 2-Naphthaldehyde. (2-Naphthyl)methanol + NAD+ <=> 2-Naphthaldehyde + NADH + H+ (R06927, EC 1.1.1.1). Catalysed by alcohol dehydrogenase: F384_21185; S-(hydroxymethyl)glutathione dehydrogenase / alcohol dehydrogenase: F384_07555; acetaldehyde dehydrogenase / alcohol dehydrogenase: F384_08180; alcohol dehydrogenase, propanol-preferring: adhP; alcohol dehydrogenase: F384_19420.
2-Phenylacetamide <=> Phenylacetic acid. 2-Phenylacetamide + H2O <=> Phenylacetic acid + Ammonia (R02540, EC 3.5.1.4). Catalysed by amidase: F384_01140.
3-Hydroxy-5-oxohexanoate <=> 3-Hydroxy-5-oxohexanoyl-CoA. 3-Hydroxy-5-oxohexanoate + Acetyl-CoA <=> 3-Hydroxy-5-oxohexanoyl-CoA + Acetate (R07832, EC 2.8.3.8). Catalysed by acetate CoA/acetoacetate CoA-transferase alpha subunit: F384_11920, F384_18575; acetate CoA/acetoacetate CoA-transferase beta subunit: F384_11925, F384_18580; acetate CoA-transferase: F384_06170.
Benzamide <=> Benzoate. Benzamide + H2O <=> Benzoate + Ammonia (R05590, EC 3.5.1.4). Catalysed by amidase: F384_01140.
Trinitrotoluene <=> 4-Hydroxylamino-2,6-dinitrotoluene. Trinitrotoluene + 2 NADPH + 2 H+ <=> 4-Hydroxylamino-2,6-dinitrotoluene + 2 NADP+ + H2O (R08014, EC 1.-.-.-). Catalysed by nitroreductase: F384_03960; nitroreductase / dihydropteridine reductase: F384_02450; N-ethylmaleimide reductase: F384_06465, F384_19890.
2,4-Diamino-6-nitrotoluene <=> 2,4-Diamino-6-hydroxylaminotoluene (R08034, EC 1.12.99.6, 1.2.7.4). Catalysed by anaerobic carbon-monoxide dehydrogenase iron sulfur subunit: F384_12625; anaerobic carbon-monoxide dehydrogenase catalytic subunit: F384_12620; hydrogenase large subunit: F384_25250; hydrogenase small subunit: F384_25235.
Trinitrotoluene <=> 4-Hydroxylamino-2,6-dinitrotoluene. Trinitrotoluene + 2 NADH + 2 H+ <=> 4-Hydroxylamino-2,6-dinitrotoluene + 2 NAD+ + H2O (R08017, EC 1.-.-.-). Catalysed by nitroreductase: F384_03960; nitroreductase / dihydropteridine reductase: F384_02450; N-ethylmaleimide reductase: F384_06465, F384_19890.
Trinitrotoluene <=> 2-Hydroxylamino-4,6-dinitrotoluene. Trinitrotoluene + 2 NADH + 2 H+ <=> 2-Hydroxylamino-4,6-dinitrotoluene + 2 NAD+ + H2O (R08042, EC 1.-.-.-). Catalysed by nitroreductase: F384_03960; nitroreductase / dihydropteridine reductase: F384_02450; N-ethylmaleimide reductase: F384_06465, F384_19890.
Nerol <=> cis-Citral. Nerol + NADP+ <=> cis-Citral + NADPH + H+ (R08083, EC 1.1.1.183). Catalysed by alcohol/geraniol dehydrogenase (NADP+): F384_16970.
5-Fluoromuconolactone <=> 2-Maleylacetate. 5-Fluoromuconolactone + H2O <=> 2-Maleylacetate + Hydrofluoric acid (R08120, EC 3.1.1.45). Catalysed by carboxymethylenebutenolidase: F384_20760, F384_25220.
4-Fluoromuconolactone <=> 2-Maleylacetate. 4-Fluoromuconolactone + H2O <=> 2-Maleylacetate + Hydrofluoric acid (R08121, EC 3.1.1.45). Catalysed by carboxymethylenebutenolidase: F384_20760, F384_25220.
2,3,5-Trichlorodienelactone <=> 2,3,5-Trichloromaleylacetate. 2,3,5-Trichlorodienelactone + H2O <=> 2,3,5-Trichloromaleylacetate (R09136, EC 3.1.1.45). Catalysed by carboxymethylenebutenolidase: F384_20760, F384_25220.
3-Chloro-2-methyldienelactone <=> 3-Chloro-2-methylmaleylacetate. 3-Chloro-2-methyldienelactone + H2O <=> 3-Chloro-2-methylmaleylacetate (R09220, EC 3.1.1.45). Catalysed by carboxymethylenebutenolidase: F384_20760, F384_25220.
2-Chloro-5-methyl-cis-dienelactone <=> 2-Chloro-5-methylmaleylacetate. 2-Chloro-5-methyl-cis-dienelactone + H2O <=> 2-Chloro-5-methylmaleylacetate (R09222, EC 3.1.1.45). Catalysed by carboxymethylenebutenolidase: F384_20760, F384_25220.
Methanesulfonic acid <=> Sulfite. Methanesulfonic acid + Reduced FMN + Oxygen <=> FMN + Sulfite + H2O + Formaldehyde (R10206, EC 1.14.14.34, 1.14.14.5). Catalysed by FMN reductase: F384_04505; alkanesulfonate monooxygenase: F384_04495.
2-Amino-2-deoxy-D-gluconate <=> D-Glucosaminate-6-phosphate. 2-Amino-2-deoxy-D-gluconate + Protein N(pi)-phospho-L-histidine <=> D-Glucosaminate-6-phosphate + Protein histidine (R10407, EC 2.7.1.203). Catalysed by D-glucosaminate PTS system EIIA component: F384_19965; D-glucosaminate PTS system EIIB component: F384_19960; D-glucosaminate PTS system EIIC component: F384_19955; D-glucosaminate PTS system EIID component: F384_00135, F384_19950.
D-Glucosaminate-6-phosphate <=> 2-Dehydro-3-deoxy-6-phospho-D-gluconate. D-Glucosaminate-6-phosphate <=> 2-Dehydro-3-deoxy-6-phospho-D-gluconate + Ammonia (R10408, EC 4.3.1.29). Catalysed by D-glucosaminate-6-phosphate ammonia-lyase: F384_19945.
3,24-Dioxocholest-4-en-26-oyl-CoA <=> 3-Oxochol-4-en-24-oyl-CoA. 3,24-Dioxocholest-4-en-26-oyl-CoA + CoA <=> 3-Oxochol-4-en-24-oyl-CoA + Propanoyl-CoA (R13467, EC 2.3.1.16). Catalysed by acetyl-CoA acyltransferase: fadI, fadA.
3,22-Dioxochol-4-en-24-oyl-CoA <=> 3-Oxopregnene-20-carboxyl-CoA. 3,22-Dioxochol-4-en-24-oyl-CoA + CoA <=> 3-Oxopregnene-20-carboxyl-CoA + Acetyl-CoA (R13471, EC 2.3.1.16). Catalysed by acetyl-CoA acyltransferase: fadI, fadA.
3-[(3aS,4S,5R,7aS)-5-Hydroxy-7a-methyl-1-oxooctahydro-1H-inden-4-yl]-3-oxopropanoyl-CoA <=> (3aS,4S,5R,7aS)-5-Hydroxy-7a-methyl-1-oxooctahydro-1H-indene-4-carboxyl-CoA + Acetyl-CoA. 3-[(3aS,4S,5R,7aS)-5-Hydroxy-7a-methyl-1-oxooctahydro-1H-inden-4-yl]-3-oxopropanoyl-CoA + CoA <=> (3aS,4S,5R,7aS)-5-Hydroxy-7a-methyl-1-oxooctahydro-1H-indene-4-carboxyl-CoA + Acetyl-CoA (R13479, EC 2.3.1.16). Catalysed by acetyl-CoA acyltransferase: fadI, fadA.
9-Carboxy-6-methyl-3,7-dioxononanoyl-CoA <=> 7-Carboxy-4-methyl-5-oxoheptanoyl-CoA. 9-Carboxy-6-methyl-3,7-dioxononanoyl-CoA + CoA <=> 7-Carboxy-4-methyl-5-oxoheptanoyl-CoA + Acetyl-CoA (R13483, EC 2.3.1.16). Catalysed by acetyl-CoA acyltransferase: fadI, fadA.

[Other genes on the map]
F384_15410: 5-keto-4-deoxyuronate isomerase [K01815; EC 5.3.1.17]
F384_15200: hypothetical protein [K02431; EC 5.1.3.29]
F384_15685: RbsD/FucU transporter [K02431; EC 5.1.3.29]
F384_13880: 2Fe-2S ferredoxin [K04755]
F384_24535: cytochrome C [K07821]
F384_15400: cupin [K26933; EC 4.2.99.25]

This pathway is Microbial metabolism in diverse environments - Citrobacter amalonaticus Y19.
KEGG pathway cama01120

[Modules complete in this genome]
Pentose phosphate pathway (Pentose phosphate cycle) (M00004)
Pentose phosphate pathway, oxidative phase, glucose-6P => ribulose-5P (M00006)
Pentose phosphate pathway, non-oxidative phase, fructose-6P => ribose-5P (M00007)
Entner-Doudoroff pathway, glucose-6P => glyceraldehyde-3P + pyruvate (M00008)
Assimilatory sulfate reduction, sulfate => H2S (M00176)
Ascorbate degradation, ascorbate => D-xylulose-5P (M00550)
Dissimilatory nitrate reduction, nitrate => ammonia (M00530)
Galacturonate degradation, bacteria, galacturonate => pyruvate + glyceraldehyde-3P (M00631)
Phosphate acetyltransferase-acetate kinase pathway, acetyl-CoA => acetate (M00579)
CAM (Crassulacean acid metabolism), dark (M00168)
Lysine degradation, bacteria, L-lysine => succinate (M00956)
Methylcitrate cycle (M00982)
